One subsystem of GFM_TBhypometabat680_SEED_model (celawson87/reverseEcology), a genome-scale metabolic model of an organism or community that the file does not name: 7 reactions and 7 genes.
The model file names no subsystems; reactions are grouped by the subsystem or pathway that their identifiers have in BiGG, VMH, KEGG or MetaCyc, so a group may be only a fragment of its pathway.

reaction | equation | compartment | EC | gene rule | PMID
Acetyl-CoA:D-glucosamine-1-phosphate N-acetyltransferase | D-Glucosamine1-phosphate + Acetyl-CoA -> H+ + N-Acetyl-D-glucosamine1-phosphate + CoA | cytosol_0 | 2.3.1.4 | kb|g.234918.CDS.722 and kb|g.234918.CDS.722 | -
UTP:N-acetyl-alpha-D-glucosamine-1-phosphate uridylyltransferase | N-Acetyl-D-glucosamine1-phosphate + UTP <-> PPi + UDP-N-acetylglucosamine | cytosol_0 | 2.7.7.23 | kb|g.234918.CDS.722 and kb|g.234918.CDS.722 | -
Phosphoenolpyruvate:UDP-N-acetyl-D-glucosamine | Phosphoenolpyruvate + UDP-N-acetylglucosamine <-> UDP-N-acetylglucosamine enolpyruvate + H+ + Phosphate | cytosol_0 | 2.5.1.7 | kb|g.234918.CDS.882 | -
UDP-N-acetylmuramate:NADP+ oxidoreductase | UDP-MurNAc + NADP <-> UDP-N-acetylglucosamine enolpyruvate + H+ + NADPH | cytosol_0 | 1.1.1.158 | kb|g.234918.CDS.514 | -
UDP-N-acetyl-D-glucosamine 4-epimerase | UDP-N-acetylglucosamine <-> UDP-N-acetyl-D-galactosamine | cytosol_0 | 5.1.3.7 | kb|g.234918.CDS.809 | -
N-Acetyl-D-glucosamine-6-phosphate amidohydrolase | H2O + N-Acetyl-D-glucosamine 6-phosphate <-> Acetate + D-Glucosamine phosphate | cytosol_0 | 3.5.1.25 | kb|g.234918.CDS.999 | -
D-Glucosamine-6-phosphate ketol-isomerase(deaminating) | H2O + D-Glucosamine phosphate -> NH3 + D-fructose-6-phosphate | cytosol_0 | 3.5.99.6 | kb|g.234918.CDS.1001 or kb|g.234918.CDS.293 | -

Subsystem: Amino sugar and nucleotide sugar metabolism